Lipopolysaccharide biosynthesis in Synechococcus elongatus PCC 6301
Subsystem of KBase model GCF_000010065.1, a genome-scale metabolic model of Synechococcus elongatus PCC 6301. It holds 18 reactions and 9 genes.
The model file names no subsystems; reactions are grouped by the subsystem or pathway that their identifiers have in BiGG, VMH, KEGG or MetaCyc, so a group may be only a fragment of its pathway.

1. phosphoenolpyruvate:D-arabinose-5-phosphate C-(1-carboxyvinyl)transferase (phosphate-hydrolysing, 2-carboxy-2-oxoethyl-forming) (rxn02331_c0), EC 2.5.1.55, 4.1.2.16
   H2O + Phosphoenolpyruvate + D-Arabinose5-phosphate → Phosphate + 3-Deoxy-D-manno-octulosonate8-phosphate  (cytosol)
   Genes: SYC_RS09630

2. 3-Deoxy-D-manno-octulosonate-8-phosphate 8-phosphohydrolase (rxn02404_c0), EC 3.1.3.45
   H2O + 3-Deoxy-D-manno-octulosonate8-phosphate → Phosphate + KDO  (cytosol)
   Genes: SYC_RS09635

3. CTP:3-deoxy-D-manno-octulosonate cytidylyltransferase (rxn02405_c0), EC 2.7.7.38
   CTP + KDO → PPi + H+ + CMP-KDO  (cytosol)
   Genes: SYC_RS09625

4. CMP-3-deoxy-D-manno-oct-2-ulosonate:(KDO)-lipid IVA 3-deoxy-D-manno-oct-2-ulosonate transferase (rxn03439_c0), EC 2.4.99.13
   CMP-KDO + KDO-lipid IV(A) → CMP + H+ + kdo2-lipid iva  (cytosol)

5. Endotoxin Synthesis (lauroyl transferase) (rxn06865_c0), EC 2.3.1.-, 2.3.1.241
   kdo2-lipid iva + Dodecanoyl-ACP → Lauroyl-KDO2-lipid IV(A) + ACP  (cytosol)

6. Endotoxin Synthesis (myristoyl transferase) (rxn06848_c0), EC 2.3.1.-
   Lauroyl-KDO2-lipid IV(A) + Myristoyl-ACP → kdo2-lipid a + ACP  (cytosol)

7. CMP-3-deoxy-D-manno-oct-2-ulosonate:lipid IVA 3-deoxy-D-manno-oct-2-ulosonate transferase (rxn03182_c0), EC 2.4.99.12
   CMP-KDO + Lipid IV(A) → CMP + H+ + KDO-lipid IV(A)  (cytosol)

8. (R)-3-Hydroxytetradecanoly-[acyl-carrier-protein]:UDP-N-acetyl-glucosamine 3-O-(3-hydroxytetradecanoyl)transferase (rxn06729_c0), EC 2.3.1.129
   UDP-N-acetylglucosamine + H+ + HMA → UDP-3-O-(beta-hydroxymyristoyl)-N-acetylglucosamine + ACP  (cytosol)
   Genes: SYC_RS03160 and SYC_RS09215

9. UDP-3-O-[(3R)-3-hydroxymyristoyl]-N-acetylglucosamine amidohydrolase (rxn03146_c0), EC 3.5.1.108
   H2O + UDP-3-O-(beta-hydroxymyristoyl)-N-acetylglucosamine ⇌ Acetate + UDP-3-O-(beta-hydroxymyristoyl)-D-glucosamine  (cytosol)
   Genes: SYC_RS03170

10. (3R)-3-hydroxymyristoyl-[acyl-carrier protein]:UDP-3-O-[(3R)-3-hydroxymyristoyl]-alpha-D-glucosamine N-acetyltransferase (rxn06723_c0), EC 2.3.1.191
   UDP-3-O-(beta-hydroxymyristoyl)-D-glucosamine + HMA → UDP-2,3-bis(3-hydroxytetradecanoyl)glucosamine + ACP  (cytosol)
   Genes: SYC_RS00545

11. UDP-2,3-bis(3-hydroxytetradecanoyl)glucosamine:2,3-bis-(3-hydroxytetradecanoyl)-alpha-D-glucosaminyl-1-phosphate 2,3-bis(3-hydroxytetradecanoyl)-glucosaminyltransferase (rxn03159_c0), EC 2.4.1.182
   UDP-2,3-bis(3-hydroxytetradecanoyl)glucosamine + Lipid X ⇌ UDP + Lipid A disaccharide  (cytosol)
   Genes: SYC_RS00915 and SYC_RS03155

12. ATP:2,3,2',3'-tetrakis(3-hydroxytetradecanoyl)-D-glucosaminyl-beta-D-1,6-glucosaminyl-alpha-phosphate 4-O'-phosphotransferase (rxn03181_c0), EC 2.7.1.130
   ATP + Lipid A disaccharide → ADP + H+ + Lipid IV(A)  (cytosol)

13. UDP-2,3-bis[(3R)-3-hydroxymyristoyl]-alpha-D-glucosamine 2,3-bis[(3R)-3-hydroxymyristoyl]-beta-D-glucosaminyl 1-phosphate phosphohydrolase (rxn03130_c0), EC 3.6.1.54
   H2O + UDP-2,3-bis(3-hydroxytetradecanoyl)glucosamine → 2 H+ + UMP + Lipid X  (cytosol)

14. D-glycero-beta-D-manno-heptose-7-phosphate aldose-ketose-isomerase (rxn03917_c0), EC 5.3.1.28
   Sedoheptulose7-phosphate → D-Glycero-D-manno-heptose7-phosphate  (cytosol)

15. ATP:D-glycero-beta-D-manno-heptose 7-phosphate 1-phosphotransferase (rxn03918_c0), EC 2.7.1.167
   ATP + D-Glycero-D-manno-heptose7-phosphate → ADP + H+ + D-Glycero-D-manno-heptose1-7-bisphosphate  (cytosol)

16. D-glycero-beta-D-manno-heptose 1,7-bisphosphate 7-phosphohydrolase (rxn03919_c0), EC 3.1.3.82
   H2O + D-Glycero-D-manno-heptose1-7-bisphosphate → Phosphate + D-Glycero-D-manno-heptose1-phosphate  (cytosol)

17. ATP:D-glycero-beta-D-manno-heptose 1-phosphate adenylyltransferase (rxn03916_c0), EC 2.7.7.70
   ATP + D-Glycero-D-manno-heptose1-phosphate → PPi + ADP-D-glycero-D-manno-heptose  (cytosol)

18. ADP-D-glycero-D-manno-heptose 6-epimerase (rxn03511_c0), EC 5.1.3.20
   ADP-D-glycero-D-manno-heptose → ADP-L-glycero-D-manno-heptose  (cytosol)

Genes: SYC_RS09630, SYC_RS09635, SYC_RS00915, SYC_RS03155, SYC_RS00545, SYC_RS03170, SYC_RS09625, SYC_RS03160, SYC_RS09215